One subsystem of AGORA2 Escherichia coli B088, a genome-scale metabolic model of Escherichia coli B088, version 2.01: 31 reactions and 31 genes.

- hydrogenphosphate + Sucrose ⇌ D-Fructose + D-Glucose 1-phosphate in the cytosol. Glucosyltransferase IV, reversible (EC 2.4.1.-), encoded by WP_000810500.1.
- D-Arabinose 5-phosphate + Water + Phosphoenolpyruvate ⇌ 3-Deoxy-D-manno-octulosonate 8-phosphate + hydrogenphosphate in the cytosol. 3-deoxy-D-manno-octulosonic-acid 8-phosphate synthease, reversible (EC 2.5.1.55), encoded by ECCG_RS16400.
- Water + 3-Deoxy-D-manno-octulosonate 8-phosphate → 3-Deoxy-D-manno-2-octulosonate + hydrogenphosphate in the cytosol. 3-deoxy-manno-octulosonate-8-phosphatase (EC 3.1.3.45), encoded by ECCG_RS06575.
- CTP + 3-Deoxy-D-manno-2-octulosonate → CMP-3-deoxy-D-manno-octulosonate + Diphosphate in the cytosol. 3-deoxy-manno-octulosonate cytidylyltransferase (EC 2.7.7.38), encoded by (WP_000011590.1 or ECCG_RS17940) or (ECCG_RS00175 or ECCG_RS15130 or WP_000922446.1).
- CMP-3-deoxy-D-manno-octulosonate + KDO-lipid IV(A) ⇌ CMP + proton + KDO(2)-lipid IV(A) in the cytosol. 3-deoxy-D-manno-octulosonic acid transferase (EC 2.4.99.13), no gene assigned.
- Dodecanoyl-ACP (n-C12:0ACP) + KDO(2)-lipid IV(A) → acyl carrier protein + KDO(2)-lipid IV(A) with laurate in the cytosol. Endotoxin Synthesis (lauroyl transferase) (EC 2.3.1.-), encoded by ECCG_RS10495 or ECCG_RS17300 or ECCG_RS12995.
- KDO(2)-lipid IV(A) with laurate + Myristoyl-ACP (n-C14:0ACP) → acyl carrier protein + KDO(2)-lipid (A) in the cytosol. Endotoxin Synthesis (myristoyl transferase) (EC 2.3.1.-), no gene assigned.
- ADP-L-glycero-D-manno-heptose + KDO(2)-lipid (A) → ADP + proton + heptosyl-kdo2-lipidA in the cytosol. heptosyltransferase I (LPS core synthesis) (EC 2.4.1.-), encoded by ECCG_RS04560.
- ADP-L-glycero-D-manno-heptose + heptosyl-kdo2-lipidA → ADP + proton + heptosyl-heptosyl-kdo2-lipidA in the cytosol. heptosyltransferase II (LPS core synthesis) (EC 2.4.1.-), encoded by ECCG_RS04565.
- ATP + heptosyl-heptosyl-kdo2-lipidA → ADP + proton + phospho-heptosyl-heptosyl-kdo2-lipidA in the cytosol. LPS heptose kinase I (LPS core synthesis) (EC 2.7.1.166), encoded by ECCG_RS04535.
- ADP-L-glycero-D-manno-heptose + phospho-heptosyl-heptosyl-kdo2-lipidA → ADP + proton + heptosyl-phospho-heptosyl-heptosyl-kdo2-lipidA in the cytosol. heptosyltransferase III (LPS core synthesis) (EC 2.4.1.-), encoded by ECCG_RS04525.
- ATP + heptosyl-phospho-heptosyl-heptosyl-kdo2-lipidA → ADP + proton + phospho-heptosyl-phospho-heptosyl-heptosyl-kdo2-lipidA in the cytosol. LPS heptose kinase II (LPS core synthesis) (EC 2.7.1.167), encoded by ECCG_RS0124500.
- CMP-3-deoxy-D-manno-octulosonate + phospho-heptosyl-phospho-heptosyl-heptosyl-kdo2-lipidA → CMP + proton + kdo-phospho-heptosyl-phospho-heptosyl-heptosyl-kdo2-lipidA in the cytosol. 3-deoxy-D-manno-octulosonic acid transferase III (LPS core biosynthesis) (EC 2.4.99.12), no gene assigned.
- dTDP-L-rhamnose + kdo-phospho-heptosyl-phospho-heptosyl-heptosyl-kdo2-lipidA → dTDP + proton + inner core oligosaccharide lipid A (E coli) in the cytosol. rhamnosyltransferase I (LPS core biosynthesis) (EC 2.4.1.-), no gene assigned.
- inner core oligosaccharide lipid A (E coli) + UDPglucose → glucosyl-inner core oligosaccharide lipid A + proton + UDP in the cytosol. glucosyltransferase I (LPS core synthesis) (EC 2.4.1.-), encoded by ECCG_RS04530.
- glucosyl-inner core oligosaccharide lipid A + UDPglucose → galactosyl-glucosyl-inner core oligosaccharide lipid A + proton + UDP in the cytosol. galactosyltransferase I (LPS core synthesis) (EC 2.4.1.-), no gene assigned.
- galactosyl-glucosyl-inner core oligosaccharide lipid A + UDPglucose → glucosyl-galactosyl-glucosyl-inner core oligosaccharide lipid A + proton + UDP in the cytosol. glucosyltransferase II (LPS core synthesis) (EC 2.4.1.-), encoded by ECCG_RS04540.
- glucosyl-galactosyl-glucosyl-inner core oligosaccharide lipid A + UDPglucose → glucosyl-glucosyl-galactosyl-glucosyl-inner core oligosaccharide lipid A + proton + UDP in the cytosol. glucosyltransferase III (LPS core synthesis) (EC 2.4.1.-), no gene assigned.
- ADP-L-glycero-D-manno-heptose + glucosyl-glucosyl-galactosyl-glucosyl-inner core oligosaccharide lipid A → ADP + core oligosaccharide lipid A + proton in the cytosol. heptosyltransferase IV (LPS core synthesis) (EC 2.4.1.56), encoded by ECCG_RS04550.
- CMP-3-deoxy-D-manno-octulosonate + 2,3,23-Tetrakis(beta-hydroxymyristoyl)-D-glucosaminyl-1,6-beta-D-glucosamine 1,4-bisphosphate → CMP + proton + KDO-lipid IV(A) in the cytosol. 3-deoxy-D-manno-octulosonic acid transferase (EC 2.4.99.12), no gene assigned.
- Sedoheptulose 7-phosphate ⇌ D-Glycero-D-manno-heptose 7-phosphate in the cytosol. sedoheptulose 7-phosphate isomerase (reversible) (EC 5.3.1.-), no gene assigned.
- ATP + D-Glycero-D-manno-heptose 7-phosphate → ADP + D-Glycero-D-manno-heptose 1,7-bisphosphate + proton in the cytosol. D-glycero-D-manno-heptose 7-phosphate kinase (EC 2.7.1.167, 2.7.7.70), no gene assigned.
- D-Glycero-D-manno-heptose 1,7-bisphosphate + Water → D-Glycero-D-manno-heptose 1-phosphate + hydrogenphosphate in the cytosol. D-glycero-D-manno-heptose 1,7-bisphosphate phosphatase (EC 3.1.3.82, 3.1.3.83), encoded by ECCG_RS00045.
- ATP + D-Glycero-D-manno-heptose 1-phosphate + proton → ADP-D-glycero-D-manno-heptose + Diphosphate in the cytosol. D-glycero-D-manno-hepose 1-phosphate adenyltransferase (EC 2.7.1.167, 2.7.7.70), no gene assigned.
- ADP-D-glycero-D-manno-heptose → ADP-L-glycero-D-manno-heptose in the cytosol. ADP-D-glycero-D-manno-heptose epimerase (EC 5.1.3.20), encoded by ECCG_RS04570 or WP_001298927.1.
- dTDP-4-dehydro-6-deoxy-L-mannose(2-) + proton + Nicotinamide adenine dinucleotide phosphate - reduced ⇌ dTDP-L-rhamnose + Nicotinamide adenine dinucleotide phosphate in the cytosol. dTDP-4-dehydrorhamnose reductase, reversible (EC 1.1.1.133), no gene assigned.
- Water + UDP-3-O-(3-hydroxytetradecanoyl)-N-acetylglucosamine → Acetate + UDP-3-O-(3-hydroxytetradecanoyl)-D-glucosamine in the cytosol. UDP-3-O-acetylglucosamine deacetylase (EC 3.5.1.108), encoded by ECCG_RS00550 or WP_000595482.1.
- (R)-3-Hydroxytetradecanoyl-[acyl-carrier protein] + UDP-3-O-(3-hydroxytetradecanoyl)-D-glucosamine → acyl carrier protein + proton + UDP-2,3-bis(3-hydroxytetradecanoyl)glucosamine in the cytosol. UDP-3-O-(3-hydroxymyristoyl)glucosamine acyltransferase (EC 2.3.1.191), encoded by ECCG_RS13025 or ECCG_RS00155.
- 2,3-Bis(3-hydroxytetradecanoyl)-beta-D-glucosaminyl 1-phosphate + UDP-2,3-bis(3-hydroxytetradecanoyl)glucosamine → proton + Lipid A Disaccharide + UDP in the cytosol. Lipid A disaccaride synthase (EC 2.4.1.182), encoded by WP_000139659.1 or ECCG_RS00140.
- ATP + Lipid A Disaccharide → ADP + proton + 2,3,23-Tetrakis(beta-hydroxymyristoyl)-D-glucosaminyl-1,6-beta-D-glucosamine 1,4-bisphosphate in the cytosol. Tetraacyldisaccharide 4kinase (EC 2.7.1.130), encoded by WP_000570540.1 or ECCG_RS17955.
- Water + UDP-2,3-bis(3-hydroxytetradecanoyl)glucosamine → 2 proton + 2,3-Bis(3-hydroxytetradecanoyl)-beta-D-glucosaminyl 1-phosphate + UMP in the cytosol. UDP-sugar hydrolase (EC 3.6.1.45), encoded by ECCG_RS20910.

Genes: ECCG_RS04570, WP_001298927.1, ECCG_RS10495, ECCG_RS17300, ECCG_RS12995, ECCG_RS04530, ECCG_RS04540, WP_000810500.1, ECCG_RS00045, ECCG_RS04535, ECCG_RS0124500, ECCG_RS04560, ECCG_RS04565, ECCG_RS04525, ECCG_RS04550, WP_000011590.1, ECCG_RS17940, ECCG_RS00175, ECCG_RS15130, WP_000922446.1, ECCG_RS06575, ECCG_RS16400, WP_000139659.1, ECCG_RS00140, WP_000570540.1, ECCG_RS17955, ECCG_RS13025, ECCG_RS00155, ECCG_RS00550, WP_000595482.1, ECCG_RS20910

Subsystem: Lipopolysaccharide biosynthesis